Ectocarpus_Saccharina_orthofinder (natJimenez/eukaryo_methods): icosapentaenoate biosynthesis V (8-desaturase, lower eukaryotes)
Organism: an organism or community that the file does not name
4 reactions and 8 genes.

- malonyl-CoA + α-linolenoyl-CoA + H+ -> 3-oxo-icosatrienoyl-CoA + coenzyme A + CO2 in the cytosol. 3-oxo-icosatrienoyl-CoA synthase, encoded by (CBJ26764.1) or (CBJ26568.1) or (CBN74023.1) or (CBN73964.1).
- H+ + 3-oxo-icosatrienoyl-CoA + NAD(P)H -> NAD(P)+ + 3R-hydroxy-icosatrienoyl-CoA in the cytosol. 3-oxoacyl-[acyl-carrier-protein] reductase, encoded by CBJ30207.1.
- 3R-hydroxy-icosatrienoyl-CoA -> icosatrienoyl-2-enoyl CoA + H2O in the cytosol. RXN-13001, encoded by (CBJ30081.1) or (CBJ26346.1).
- a [glycerolipid]-(11Z,14Z,17Z)-icosatrienoate + oxygen + 2 a ferrocytochrome b5 + 2 H+ -> a [glycerolipid]-icosatetraenoate + 2 H2O + 2 a ferricytochrome b5 in the cytosol. icosatrienoyl-lipid 8-desaturase, encoded by CBJ31246.1.

Genes: CBJ30207.1, CBJ30081.1, CBJ26346.1, CBJ26764.1, CBJ26568.1, CBN74023.1, CBN73964.1, CBJ31246.1